Cardiolipin Biosynthesis CL(20:4(5Z,8Z,11Z,14Z)/22:5(4Z,7Z,10Z,13Z,16Z)/22:5(4Z,7Z,10Z,13Z,16Z)/22:5(7Z,10Z,13Z,16Z,19Z)) (SMP0095220, PW096241)

Organism: Rattus norvegicus
Category: Metabolite Pathway / Metabolic

Summary
Cardiolipin (CL) is an important component of the inner mitochondrial membrane where it constitutes about 20% of the total lipid composition. It is essential for the optimal function of numerous enzymes that are involved in mitochondrial energy metabolism (Wikipedia). Cardiolipin biosynthesis occurs mainly in the mitochondria, but there also exists an alternative synthesis route for CDP-diacylglycerol that takes place in the endoplasmic reticulum. This second route may supplement this pathway. All membrane-localized enzymes are coloured dark green in the image. First, dihydroxyacetone phosphate (or glycerone phosphate) from glycolysis is used by the cytosolic enzyme glycerol-3-phosphate dehydrogenase [NAD(+)] to synthesize sn-glycerol 3-phosphate. Second, the mitochondrial outer membrane enzyme glycerol-3-phosphate acyltransferase esterifies an acyl-group to the sn-1 position of sn-glycerol 3-phosphate to form 1-acyl-sn-glycerol 3-phosphate (lysophosphatidic acid or LPA). Third, the enzyme 1-acyl-sn-glycerol-3-phosphate acyltransferase converts LPA into phosphatidic acid (PA or 1,2-diacyl-sn-glycerol 3-phosphate) by esterifying an acyl-group to the sn-2 position of the glycerol backbone. PA is then transferred to the inner mitochondrial membrane to continue cardiolipin synthesis. Fourth, magnesium-dependent phosphatidate cytidylyltransferase catalyzes the conversion of PA into CDP-diacylglycerol. Fifth, CDP-diacylglycerol--glycerol-3-phosphate 3-phosphatidyltransferase synthesizes phosphatidylglycerophosphate (PGP). Sixth, phosphatidylglycerophosphatase and protein-tyrosine phosphatase dephosphorylates PGP to form phosphatidylglycerol (PG). Last, cardiolipin synthase catalyzes the synthesis of cardiolipin by transferring a phosphatidyl group from a second CDP-diacylglycerol to PG. It requires a divalent metal cation cofactor.

Reactions
1. NADH + Dihydroxyacetone phosphate + Hydrogen Ion => NAD + Glycerol 3-phosphate; catalyst: Glycerol-3-phosphate dehydrogenase [NAD(+)], cytoplasmic (Gpd1l)
2. Arachidonyl-CoA + Glycerol 3-phosphate => Coenzyme A + LPA(20:4(5Z,8Z,11Z,14Z)/0:0); catalyst: Glycerol-3-phosphate acyltransferase 2, mitochondrial (Gpat2)
3. Osbondoyl-CoA + LPA(20:4(5Z,8Z,11Z,14Z)/0:0) => Coenzyme A + PA(20:4(5Z,8Z,11Z,14Z)/22:5(4Z,7Z,10Z,13Z,16Z)); catalyst: 1-acylglycerol-3-phosphate O-acyltransferase 1
4. Transport: PA(20:4(5Z,8Z,11Z,14Z)/22:5(4Z,7Z,10Z,13Z,16Z)) [Mitochondrial Outer Membrane] => PA(20:4(5Z,8Z,11Z,14Z)/22:5(4Z,7Z,10Z,13Z,16Z)) [Mitochondrial Inner Membrane]
5. Cytidine triphosphate + PA(20:4(5Z,8Z,11Z,14Z)/22:5(4Z,7Z,10Z,13Z,16Z)) => Pyrophosphate + CDP-DG(20:4(5Z,8Z,11Z,14Z)/22:5(4Z,7Z,10Z,13Z,16Z)); catalyst: Phosphatidate cytidylyltransferase (Cds2); EC 2.7.7.41
6. Glycerol 3-phosphate + CDP-DG(20:4(5Z,8Z,11Z,14Z)/22:5(4Z,7Z,10Z,13Z,16Z)) => Cytidine monophosphate + PGP(20:4(5Z,8Z,11Z,14Z)/22:5(4Z,7Z,10Z,13Z,16Z)); catalyst: CDP-diacylglycerol--glycerol-3-phosphate 3-phosphatidyltransferase (Pgs1); EC 2.7.8.5
7. Water + PGP(20:4(5Z,8Z,11Z,14Z)/22:5(4Z,7Z,10Z,13Z,16Z)) => PG(20:4(5Z,8Z,11Z,14Z)/22:5(4Z,7Z,10Z,13Z,16Z)) + Phosphate; catalyst: Phosphatidylglycerophosphatase and protein-tyrosine phosphatase 1 (Ptpmt1)
8. PG(20:4(5Z,8Z,11Z,14Z)/22:5(4Z,7Z,10Z,13Z,16Z)) + CDP-DG(22:5(4Z,7Z,10Z,13Z,16Z)/22:5(7Z,10Z,13Z,16Z,19Z)) => Cytidine monophosphate + CL(20:4(5Z,8Z,11Z,14Z)/22:5(4Z,7Z,10Z,13Z,16Z)/22:5(4Z,7Z,10Z,13Z,16Z)/22:5(7Z,10Z,13Z,16Z,19Z)); catalyst: Cardiolipin synthase (CMP-forming) (Crls1)

Linked pathways
Glycolysis via Dihydroxyacetone phosphate

Proteins
Phosphatidate cytidylyltransferase (Cds2, G3V8W2); Phosphatidylglycerophosphatase and protein-tyrosine phosphatase 1 (Ptpmt1, G3V7B6); CDP-diacylglycerol--glycerol-3-phosphate 3-phosphatidyltransferase (Pgs1, D4A5W8); Cardiolipin synthase (CMP-forming) (Crls1, Q5U2V5); Glycerol-3-phosphate dehydrogenase [NAD(+)] (Gpd1l, D3ZAP9); Glycerol-3-phosphate acyltransferase 2, mitochondrial (Gpat2, D3ZI76); 1-acylglycerol-3-phosphate O-acyltransferase 1

Metabolites
Arachidonyl-CoA; CDP-DG(20:4(5Z,8Z,11Z,14Z)/22:5(4Z,7Z,10Z,13Z,16Z)); CDP-DG(22:5(4Z,7Z,10Z,13Z,16Z)/22:5(7Z,10Z,13Z,16Z,19Z)); CL(20:4(5Z,8Z,11Z,14Z)/22:5(4Z,7Z,10Z,13Z,16Z)/22:5(4Z,7Z,10Z,13Z,16Z)/22:5(7Z,10Z,13Z,16Z,19Z)); Coenzyme A; Cytidine monophosphate; Cytidine triphosphate; Dihydroxyacetone phosphate; Glycerol 3-phosphate; Hydrogen Ion; LPA(20:4(5Z,8Z,11Z,14Z)/0:0); NAD; NADH; Osbondoyl-CoA; PA(20:4(5Z,8Z,11Z,14Z)/22:5(4Z,7Z,10Z,13Z,16Z)); PG(20:4(5Z,8Z,11Z,14Z)/22:5(4Z,7Z,10Z,13Z,16Z)); PGP(20:4(5Z,8Z,11Z,14Z)/22:5(4Z,7Z,10Z,13Z,16Z)); Phosphate; Pyrophosphate; Water

References
PMID 15057822, PMID 22673903, PMID 15489334, PMID 15632090